EMBL GEMs Comamonas terrigena NBRC 13299: Glycine, serine, alanine, and threonine metabolism
Organism: Comamonas terrigena NBRC 13299
3 reactions and 2 genes.
The model file names no subsystems; reactions are grouped by the subsystem or pathway that their identifiers have in BiGG, VMH, KEGG or MetaCyc, so a group may be only a fragment of its pathway.

reaction | equation | compartment | EC | gene rule | PMID
HSDx | L-Homoserine + NAD+ <-> L-Aspartate 4-semialdehyde + H+ + NADH | cytosol | 1.1.1.3 | CT3_RS16995 [WP_066536988_1] | -
L-allo-Threonine Aldolase | L-Allo-threonine -> Acetaldehyde + Glycine | cytosol | 4.1.2.5 | glyA [WP_066533884_1] | -
Threonine aldolase | L-Threonine -> Acetaldehyde + Glycine | cytosol | 4.1.2.5 | glyA [WP_066533884_1] | -